Cysteine and methionine metabolism - Maribacter sp. 1_2014MBL_MicDiv
KEGG pathway marm00270
Organism: Maribacter sp. 1_2014MBL_MicDiv (Prokaryotes > Bacteria > Bacteroidota > Maribacter)
The steps and any description are KEGG's general ones. This genome's genes are matched to them by orthology.
Class: Metabolism > Amino acid metabolism

Methionine degradation (module M00035, complete in this genome)
Step 1: L-Methionine => S-Adenosyl-L-methionine. Orthophosphate + Diphosphate + S-Adenosyl-L-methionine <=> ATP + L-Methionine + H2O (R00177, EC 2.5.1.6). Catalysed by S-adenosylmethionine synthetase: YQ22_04310.
Step 2: S-Adenosyl-L-methionine => S-Adenosyl-L-homocysteine. S-Adenosyl-L-methionine + DNA cytosine <=> S-Adenosyl-L-homocysteine + 5-Methylcytosine in DNA (R04858, EC 2.1.1.37). Catalysed by DNA (cytosine-5)-methyltransferase 1: YQ22_07950, YQ22_08120, YQ22_10190.
Step 3: S-Adenosyl-L-homocysteine => L-Homocysteine. S-Adenosyl-L-homocysteine + H2O <=> Adenosine + L-Homocysteine (R00192, EC 3.13.2.1). Catalysed by adenosylhomocysteinase: YQ22_06520.
Step 4: L-Serine + L-Homocysteine => L-Cystathionine. L-Serine + L-Homocysteine <=> L-Cystathionine + H2O (R01290, EC 4.2.1.22). Catalysed by cystathionine beta-synthase: YQ22_15355, YQ22_17170.

Methionine biosynthesis, aspartate => homoserine => methionine (module M00017, partly present)
Step 1: L-Aspartate => 4-Phospho-L-aspartate. ATP + L-Aspartate <=> ADP + 4-Phospho-L-aspartate (R00480, EC 2.7.2.4). Catalysed by aspartate kinase: YQ22_10070; bifunctional aspartokinase / homoserine dehydrogenase 1: YQ22_02430, YQ22_04280.
Step 2: 4-Phospho-L-aspartate => L-Aspartate 4-semialdehyde. L-Aspartate 4-semialdehyde + Orthophosphate + NADP+ <=> 4-Phospho-L-aspartate + NADPH + H+ (R02291, EC 1.2.1.11). Catalysed by aspartate-semialdehyde dehydrogenase: YQ22_07560.
Step 3: L-Aspartate 4-semialdehyde <=> L-Homoserine. L-Homoserine + NAD+ <=> L-Aspartate 4-semialdehyde + NADH + H+ (R01773, EC 1.1.1.3). Catalysed by bifunctional aspartokinase / homoserine dehydrogenase 1: YQ22_02430, YQ22_04280. Alternatively: L-Homoserine + NADP+ <=> L-Aspartate 4-semialdehyde + NADPH + H+ (R01775, EC 1.1.1.3). Catalysed by bifunctional aspartokinase / homoserine dehydrogenase 1: YQ22_02430, YQ22_04280.
Step 4: L-Homoserine <=> O-Succinyl-L-homoserine. Reaction R01777. No gene is listed for this step.
Step 5: O-Succinyl-L-homoserine => L-Cystathionine. Reaction R03260. No gene is listed for this step.
Step 6: From the product of step 3: L-Homoserine => O-Phospho-L-homoserine. ATP + L-Homoserine <=> ADP + O-Phospho-L-homoserine (R01771, EC 2.7.1.39). Catalysed by homoserine kinase: YQ22_02435.
Step 7: O-Phospho-L-homoserine => L-Cystathionine. Reaction R13363. No gene is listed for this step.
Step 8: L-Cystathionine => L-Homocysteine. L-Cystathionine + H2O <=> L-Homocysteine + Ammonia + Pyruvate (R01286, EC 4.4.1.13). Catalysed by cysteine-S-conjugate beta-lyase: YQ22_06935.
Step 9: L-Homocysteine => L-Methionine. 5-Methyltetrahydrofolate + L-Homocysteine <=> Tetrahydrofolate + L-Methionine (R00946, EC 2.1.1.13). Catalysed by 5-methyltetrahydrofolate--homocysteine methyltransferase: YQ22_04220. Alternatively: 5-Methyltetrahydropteroyltri-L-glutamate + L-Homocysteine <=> Tetrahydropteroyltri-L-glutamate + L-Methionine (R04405, EC 2.1.1.14). Catalysed by 5-methyltetrahydropteroyltriglutamate--homocysteine methyltransferase: YQ22_16335.

Further reactions
L-Cystathionine <=> L-Cysteine. L-Cystathionine + H2O <=> L-Cysteine + Ammonia + 2-Oxobutanoate (R01001, EC 4.4.1.1). Catalysed by cystathionine gamma-lyase / homocysteine desulfhydrase: YQ22_16555.
L-Serine <=> O-Acetyl-L-serine. L-Serine + Acetyl-CoA <=> O-Acetyl-L-serine + CoA (R00586, EC 2.3.1.30). Catalysed by serine O-acetyltransferase: YQ22_17065.
L-Methionine => Methanethiol. L-Methionine + H2O <=> Methanethiol + Ammonia + 2-Oxobutanoate (R00654, EC 4.4.1.11). Catalysed by methionine-gamma-lyase: YQ22_15725.
Methanethiol => L-Methionine. O-Acetyl-L-homoserine + Methanethiol <=> L-Methionine + Acetate (R00651, EC 2.5.1.49). Catalysed by O-acetylhomoserine (thiol)-lyase: YQ22_04285.
O-Acetyl-L-homoserine => L-Homocysteine. O-Acetyl-L-homoserine + Hydrogen sulfide <=> L-Homocysteine + Acetate (R01287, EC 2.5.1.49). Catalysed by O-acetylhomoserine (thiol)-lyase: YQ22_04285.
O-Acetyl-L-homoserine => L-Homocysteine. O-Acetyl-L-homoserine + Thiosulfate + Thioredoxin + H+ <=> L-Homocysteine + Sulfite + Thioredoxin disulfide + Acetate (R02026). Catalysed by O-acetylhomoserine (thiol)-lyase: YQ22_04285.
2-Oxobutanoate <=> (S)-2-Aminobutanoate. (S)-2-Aminobutanoate + 2-Oxoglutarate <=> 2-Oxobutanoate + L-Glutamate (R10991, EC 2.6.1.42). Catalysed by branched-chain amino acid aminotransferase: YQ22_13175.
O-Succinyl-L-homoserine => L-Homocysteine. O-Succinyl-L-homoserine + Hydrogen sulfide <=> L-Homocysteine + Succinate (R01288, EC 2.5.1.-). Catalysed by O-succinylhomoserine sulfhydrylase: YQ22_04270.
L-Cysteine <=> Pyruvate. L-Cysteine + H2O <=> Hydrogen sulfide + Pyruvate + Ammonia (R00782, EC 4.4.1.1, 4.4.1.13). Catalysed by cysteine-S-conjugate beta-lyase: YQ22_06935; cystathionine gamma-lyase / homocysteine desulfhydrase: YQ22_16555.
3-Sulfino-L-alanine => 3-Sulfinylpyruvate. 3-Sulfino-L-alanine + 2-Oxoglutarate <=> 3-Sulfinylpyruvate + L-Glutamate (R02619, EC 2.6.1.1). Catalysed by aspartate aminotransferase: YQ22_03515, YQ22_03830.
L-Cysteine <=> Mercaptopyruvate. L-Cysteine + 2-Oxoglutarate <=> Mercaptopyruvate + Glutamate (R00896, EC 2.6.1.1). Catalysed by aspartate aminotransferase: YQ22_03515, YQ22_03830.
L-Cysteate <=> 3-Sulfopyruvate. L-Cysteate + 2-Oxoglutarate <=> 3-Sulfopyruvate + L-Glutamate (R02433, EC 2.6.1.1). Catalysed by aspartate aminotransferase: YQ22_03515, YQ22_03830.
L-Cystine => Thiocysteine. L-Cystine + H2O <=> Pyruvate + Ammonia + Thiocysteine (R02408, EC 4.4.1.1, 4.4.1.13). Catalysed by cysteine-S-conjugate beta-lyase: YQ22_06935; cystathionine gamma-lyase / homocysteine desulfhydrase: YQ22_16555.
L-Serine => Dehydroalanine. L-Serine <=> Dehydroalanine + H2O (R00590, EC 4.3.1.17). Catalysed by L-serine dehydratase: YQ22_15140.
O-Phospho-L-serine <=> 3-Phosphonooxypyruvate. O-Phospho-L-serine + 2-Oxoglutarate <=> 3-Phosphonooxypyruvate + L-Glutamate (R04173, EC 2.6.1.52). Catalysed by phosphoserine aminotransferase: YQ22_16690.
3-Phosphonooxypyruvate <=> 3-Phospho-D-glycerate. 3-Phospho-D-glycerate + NAD+ <=> 3-Phosphonooxypyruvate + NADH + H+ (R01513, EC 1.1.1.95). Catalysed by D-3-phosphoglycerate dehydrogenase / 2-oxoglutarate reductase: YQ22_00180, YQ22_09885, YQ22_10105, YQ22_16685.
O-Acetyl-L-serine => S-Sulfo-L-cysteine. O-Acetyl-L-serine + Thiosulfate <=> S-Sulfo-L-cysteine + Acetate (R03132, EC 2.5.1.144). Catalysed by S-sulfo-L-cysteine synthase (O-acetyl-L-serine-dependent): cysM (YQ22_17060).
L-Methionine S-oxide => L-Methionine. L-Methionine + Thioredoxin disulfide + H2O <=> L-Methionine S-oxide + Thioredoxin (R02025, EC 1.8.4.14). Catalysed by L-methionine (R)-S-oxide reductase: YQ22_05575.
(2R)-3-Sulfolactate <=> 3-Sulfopyruvate. (2R)-3-Sulfolactate + NAD+ <=> 3-Sulfopyruvate + NADH + H+ (R07136, EC 1.1.1.37). Catalysed by malate dehydrogenase: YQ22_12685.

Modules complete in this genome
Methionine degradation (M00035)
